Pathway: Degradation of aromatic compounds - Stenotrophomonas sp. 169
KEGG pathway steq01220
Organism: Stenotrophomonas sp. 169 (Prokaryotes > Bacteria > other Gammaproteobacteria > Stenotrophomonas)
The steps and any description are KEGG's general ones. This genome's genes are matched to them by orthology.
Only part of this genome's gene assignments is listed here.
Class: Pathway map

Reactions
* 2-Hydroxymuconate <=> gamma-Oxalocrotonate (R03966, EC 5.3.2.6). Catalysed by 4-oxalocrotonate tautomerase: ICJ04_08100.
* 2-Hydroxy-2,4-pentadienoate => 4-Hydroxy-2-oxopentanoate. 2-Hydroxy-2,4-pentadienoate + H2O <=> 4-Hydroxy-2-oxopentanoate (R02601, EC 4.2.1.80). Catalysed by 2-keto-4-pentenoate hydratase: ICJ04_00185.
* 2-Hydroxy-5-methyl-cis,cis-muconate <=> 2-Oxo-5-methyl-cis-muconate (R05389, EC 5.3.2.6). Catalysed by 4-oxalocrotonate tautomerase: ICJ04_08100.
* 2-Oxo-2,3-dihydrofuran-5-acetate => 3-Oxoadipate. 2-Oxo-2,3-dihydrofuran-5-acetate + H2O <=> 3-Oxoadipate (R02991, EC 3.1.1.24). Catalysed by 3-oxoadipate enol-lactonase: pcaD (ICJ04_10920).
* 3,4-Dihydroxybenzoate => 3-Carboxy-cis,cis-muconate. 3,4-Dihydroxybenzoate + Oxygen <=> 3-Carboxy-cis,cis-muconate (R01631, EC 1.13.11.3). Catalysed by protocatechuate 3,4-dioxygenase, alpha subunit: pcaG (ICJ04_10930); protocatechuate 3,4-dioxygenase, beta subunit: pcaH (ICJ04_10935).
* 3-Carboxy-cis,cis-muconate => 2-Carboxy-2,5-dihydro-5-oxofuran-2-acetate. 2-Carboxy-2,5-dihydro-5-oxofuran-2-acetate <=> 3-Carboxy-cis,cis-muconate (R03307, EC 5.5.1.2). Catalysed by 3-carboxy-cis,cis-muconate cycloisomerase: ICJ04_10925.
* 2-Carboxy-2,5-dihydro-5-oxofuran-2-acetate => 2-Oxo-2,3-dihydrofuran-5-acetate. 2-Carboxy-2,5-dihydro-5-oxofuran-2-acetate <=> 2-Oxo-2,3-dihydrofuran-5-acetate + CO2 (R03470, EC 4.1.1.44). Catalysed by 4-carboxymuconolactone decarboxylase: pcaC (ICJ04_10915).
* 1-Hydroxymethylnaphthalene => 1-Naphthaldehyde. 1-Hydroxymethylnaphthalene + NAD+ <=> 1-Naphthaldehyde + NADH + H+ (R06917, EC 1.1.1.1). Catalysed by S-(hydroxymethyl)glutathione dehydrogenase / alcohol dehydrogenase: ICJ04_03635.
* (2-Naphthyl)methanol => 2-Naphthaldehyde. (2-Naphthyl)methanol + NAD+ <=> 2-Naphthaldehyde + NADH + H+ (R06927, EC 1.1.1.1). Catalysed by S-(hydroxymethyl)glutathione dehydrogenase / alcohol dehydrogenase: ICJ04_03635.
